# Cardiolipin Biosynthesis CL(20:2(11Z,14Z)/16:0/18:2(9Z,12Z)/20:4(5Z,8Z,11Z,14Z)) (SMP0298731)

Organism: Mus musculus
Category: Metabolite Pathway / Metabolic

## Description
Cardiolipin (CL) is an important component of the inner mitochondrial membrane where it constitutes about 20% of the total lipid composition. It is essential for the optimal function of numerous enzymes that are involved in mitochondrial energy metabolism (Wikipedia). Cardiolipin biosynthesis occurs mainly in the mitochondria, but there also exists an alternative synthesis route for CDP-diacylglycerol that takes place in the endoplasmic reticulum. This second route may supplement this pathway. All membrane-localized enzymes are coloured dark green in the image. First, dihydroxyacetone phosphate (or glycerone phosphate) from glycolysis is used by the cytosolic enzyme glycerol-3-phosphate dehydrogenase [NAD(+)] to synthesize sn-glycerol 3-phosphate. Second, the mitochondrial outer membrane enzyme glycerol-3-phosphate acyltransferase esterifies an acyl-group to the sn-1 position of sn-glycerol 3-phosphate to form 1-acyl-sn-glycerol 3-phosphate (lysophosphatidic acid or LPA). Third, the enzyme 1-acyl-sn-glycerol-3-phosphate acyltransferase converts LPA into phosphatidic acid (PA or 1,2-diacyl-sn-glycerol 3-phosphate) by esterifying an acyl-group to the sn-2 position of the glycerol backbone. PA is then transferred to the inner mitochondrial membrane to continue cardiolipin synthesis. Fourth, magnesium-dependent phosphatidate cytidylyltransferase catalyzes the conversion of PA into CDP-diacylglycerol. Fifth, CDP-diacylglycerol--glycerol-3-phosphate 3-phosphatidyltransferase synthesizes phosphatidylglycerophosphate (PGP). Sixth, phosphatidylglycerophosphatase and protein-tyrosine phosphatase dephosphorylates PGP to form phosphatidylglycerol (PG). Last, cardiolipin synthase catalyzes the synthesis of cardiolipin by transferring a phosphatidyl group from a second CDP-diacylglycerol to PG. It requires a divalent metal cation cofactor.

## Reactions among these elements
1. Dihydroxyacetone phosphate + NADH => Glycerol 3-phosphate + NAD; enzyme: Glycerol-3-phosphate dehydrogenase [NAD(+)], cytoplasmic (Gpd1)
2. Eicosadienoyl-CoA + Glycerol 3-phosphate => Coenzyme A + LysoPA(20:2(11Z,14Z)/0:0); enzyme: Glycerol-3-phosphate acyltransferase (Gpam)

## Proteins
Glycerol-3-phosphate dehydrogenase [NAD(+)], cytoplasmic (Gpd1, P13707); Glycerol-3-phosphate dehydrogenase [NAD(+)], cytoplasmic (Gpd1, Q5DTS5); 1-Acyl-sn-glycerol-3-phosphate acyltransferase epsilon (Agpat5, Q9D1E8); 1-acyl-sn-glycerol-3-phosphate acyltransferase epsilon (Agpat5, Q8CGN6); Phosphatidate cytidylyltransferase 2 (Cds2, Q99L43); Phosphatidate cytidylyltransferase 2 (Cds2, Q6NSU1); CDP-diacylglycerol--glycerol-3-phosphate 3-phosphatidyltransferase, mitochondrial (Pgs1, Q8BHF7); CDP-diacylglycerol--glycerol-3-phosphate 3-phosphatidyltransferase, mitochondrial (Pgs1, Q8R4R7); Phosphatidylglycerophosphatase and protein-tyrosine phosphatase 1 (Ptpmt1, Q66GT5); Phosphatidylglycerophosphatase and protein-tyrosine phosphatase 1 (Ptpmt1, Q9D622); Glycerol-3-phosphate acyltransferase; Cardiolipin synthase

## Genes in the diagram
Gpam, Crls1

## Metabolites
CDP-DG(18:2(9Z,12Z)/20:4(5Z,8Z,11Z,14Z)); Coenzyme A; Cytidine monophosphate; Cytidine triphosphate; Dihydroxyacetone phosphate; Eicosadienoyl-CoA; Glycerol 3-phosphate; Hydrogen Ion; LysoPA(20:2(11Z,14Z)/0:0); NAD; NADH; PA(20:2(11Z,14Z)/16:0); PG(16:0/16:0); Phosphate; Pyrophosphate; Water

## References
PMID 3027100, PMID 3755721, PMID 3015943, PMID 1721057, PMID 16682971, PMID 16141072